ArabidopsisCoreModel (emilpaulitz/PCM): tricarboxylic acid cycle, oxidative phosphorylation
Organism: Arabidopsis thaliana
25 reactions and 12 genes.

- Succinate + Ubiquinone -> pmet_cplx2 in the mitochondrion. SCA dehydrogenase (Q) (arm), encoded by (SDH1-1 and SDH2-1 and SDH3-1 and SDH4 and SDH5 and SDH6 and SDH7 and SDH8) or (SDH1-2 and SDH2-1 and SDH3-1 and SDH4 and SDH5 and SDH6 and SDH7 and SDH8) or (SDH1-1 and SDH2-2 and SDH3-1 and SDH4 and SDH5 and SDH6 and SDH7 and SDH8) or (SDH1-2 and SDH2-2 and SDH3-1 and SDH4 and SDH5 and SDH6 and SDH7 and SDH8) or (SDH1-1 and SDH2-3 and SDH3-1 and SDH4 and SDH5 and SDH6 and SDH7 and SDH8) or (SDH1-2 and SDH2-3 and SDH3-1 and SDH4 and SDH5 and SDH6 and SDH7 and SDH8) or (SDH1-1 and SDH2-1 and SDH3-2 and SDH4 and SDH5 and SDH6 and SDH7 and SDH8) or (SDH1-2 and SDH2-1 and SDH3-2 and SDH4 and SDH5 and SDH6 and SDH7 and SDH8) or (SDH1-1 and SDH2-2 and SDH3-2 and SDH4 and SDH5 and SDH6 and SDH7 and SDH8) or (SDH1-2 and SDH2-2 and SDH3-2 and SDH4 and SDH5 and SDH6 and SDH7 and SDH8) or (SDH1-1 and SDH2-3 and SDH3-2 and SDH4 and SDH5 and SDH6 and SDH7 and SDH8) or (SDH1-2 and SDH2-3 and SDH3-2 and SDH4 and SDH5 and SDH6 and SDH7 and SDH8) or (SDH1-1 and SDH2-1 and SDH3-1 and SDH4 and SDH5 and SDH6 and SDH7 and SDH8) or (SDH1-2 and SDH2-1 and SDH3-1 and SDH4 and SDH5 and SDH6 and SDH7 and SDH8) or (SDH1-1 and SDH2-2 and SDH3-1 and SDH4 and SDH5 and SDH6 and SDH7 and SDH8) or (SDH1-2 and SDH2-2 and SDH3-1 and SDH4 and SDH5 and SDH6 and SDH7 and SDH8) or (SDH1-1 and SDH2-3 and SDH3-1 and SDH4 and SDH5 and SDH6 and SDH7 and SDH8) or (SDH1-2 and SDH2-3 and SDH3-1 and SDH4 and SDH5 and SDH6 and SDH7 and SDH8) or (SDH1-1 and SDH2-1 and SDH3-2 and SDH4 and SDH5 and SDH6 and SDH7 and SDH8) or (SDH1-2 and SDH2-1 and SDH3-2 and SDH4 and SDH5 and SDH6 and SDH7 and SDH8) or (SDH1-1 and SDH2-2 and SDH3-2 and SDH4 and SDH5 and SDH6 and SDH7 and SDH8) or (SDH1-2 and SDH2-2 and SDH3-2 and SDH4 and SDH5 and SDH6 and SDH7 and SDH8) or (SDH1-1 and SDH2-3 and SDH3-2 and SDH4 and SDH5 and SDH6 and SDH7 and SDH8) or (SDH1-2 and SDH2-3 and SDH3-2 and SDH4 and SDH5 and SDH6 and SDH7 and SDH8).
- pmet_cplx2 [mitochondrion] + 1.6633e-06 prot_O82663 [cytosol] + 1.6633e-06 prot_P0DKI0 [cytosol] + 1.6633e-06 prot_Q8LBZ7 [cytosol] + 1.6633e-06 prot_Q941A0 [cytosol] + 1.6633e-06 prot_Q941A6 [cytosol] + 1.6633e-06 prot_Q9C5E8 [cytosol] + 1.6633e-06 prot_Q9SKE0 [cytosol] + 1.6633e-06 prot_Q9SX77 [cytosol] -> Fumarate [mitochondrion] + Ubiquinol [mitochondrion]. SCA dehydrogenase (Q) (No1), encoded by SDH1-1 and SDH2-1 and SDH3-1 and SDH4 and SDH5 and SDH6 and SDH7 and SDH8.
- pmet_cplx2 [mitochondrion] + 1.6633e-06 prot_P0DKI0 [cytosol] + 1.6633e-06 prot_Q8LBZ7 [cytosol] + 1.6633e-06 prot_Q941A0 [cytosol] + 1.6633e-06 prot_Q941A6 [cytosol] + 1.6633e-06 prot_Q9C5E8 [cytosol] + 1.6633e-06 prot_Q9SKE0 [cytosol] + 1.6633e-06 prot_Q9SX77 [cytosol] + 1.6633e-06 prot_Q9ZPX5 [cytosol] -> Fumarate [mitochondrion] + Ubiquinol [mitochondrion]. SCA dehydrogenase (Q) (No2), encoded by SDH1-2 and SDH2-1 and SDH3-1 and SDH4 and SDH5 and SDH6 and SDH7 and SDH8.
- pmet_cplx2 [mitochondrion] + 1.6633e-06 prot_O82663 [cytosol] + 1.6633e-06 prot_P0DKI0 [cytosol] + 1.6633e-06 prot_Q941A0 [cytosol] + 1.6633e-06 prot_Q941A6 [cytosol] + 1.6633e-06 prot_Q9C5E8 [cytosol] + 1.6633e-06 prot_Q9SKE0 [cytosol] + 1.6633e-06 prot_Q9SX77 [cytosol] + 1.6633e-06 prot_Q8LB02 [cytosol] -> Fumarate [mitochondrion] + Ubiquinol [mitochondrion]. SCA dehydrogenase (Q) (No3), encoded by SDH1-1 and SDH2-2 and SDH3-1 and SDH4 and SDH5 and SDH6 and SDH7 and SDH8.
- pmet_cplx2 [mitochondrion] + 1.6633e-06 prot_P0DKI0 [cytosol] + 1.6633e-06 prot_Q941A0 [cytosol] + 1.6633e-06 prot_Q941A6 [cytosol] + 1.6633e-06 prot_Q9C5E8 [cytosol] + 1.6633e-06 prot_Q9SKE0 [cytosol] + 1.6633e-06 prot_Q9SX77 [cytosol] + 1.6633e-06 prot_Q9ZPX5 [cytosol] + 1.6633e-06 prot_Q8LB02 [cytosol] -> Fumarate [mitochondrion] + Ubiquinol [mitochondrion]. SCA dehydrogenase (Q) (No4), encoded by SDH1-2 and SDH2-2 and SDH3-1 and SDH4 and SDH5 and SDH6 and SDH7 and SDH8.
- pmet_cplx2 [mitochondrion] + 1.6633e-06 prot_O82663 [cytosol] + 1.6633e-06 prot_P0DKI0 [cytosol] + 1.6633e-06 prot_Q941A0 [cytosol] + 1.6633e-06 prot_Q941A6 [cytosol] + 1.6633e-06 prot_Q9C5E8 [cytosol] + 1.6633e-06 prot_Q9SKE0 [cytosol] + 1.6633e-06 prot_Q9SX77 [cytosol] + 1.6633e-06 prot_Q9FJP9 [cytosol] -> Fumarate [mitochondrion] + Ubiquinol [mitochondrion]. SCA dehydrogenase (Q) (No5), encoded by SDH1-1 and SDH2-3 and SDH3-1 and SDH4 and SDH5 and SDH6 and SDH7 and SDH8.
- pmet_cplx2 [mitochondrion] + 1.6633e-06 prot_P0DKI0 [cytosol] + 1.6633e-06 prot_Q941A0 [cytosol] + 1.6633e-06 prot_Q941A6 [cytosol] + 1.6633e-06 prot_Q9C5E8 [cytosol] + 1.6633e-06 prot_Q9SKE0 [cytosol] + 1.6633e-06 prot_Q9SX77 [cytosol] + 1.6633e-06 prot_Q9ZPX5 [cytosol] + 1.6633e-06 prot_Q9FJP9 [cytosol] -> Fumarate [mitochondrion] + Ubiquinol [mitochondrion]. SCA dehydrogenase (Q) (No6), encoded by SDH1-2 and SDH2-3 and SDH3-1 and SDH4 and SDH5 and SDH6 and SDH7 and SDH8.
- pmet_cplx2 [mitochondrion] + 1.6633e-06 prot_O82663 [cytosol] + 1.6633e-06 prot_Q8LBZ7 [cytosol] + 1.6633e-06 prot_Q941A0 [cytosol] + 1.6633e-06 prot_Q941A6 [cytosol] + 1.6633e-06 prot_Q9C5E8 [cytosol] + 1.6633e-06 prot_Q9SKE0 [cytosol] + 1.6633e-06 prot_Q9SX77 [cytosol] + 1.6633e-06 prot_P0DKI1 [cytosol] -> Fumarate [mitochondrion] + Ubiquinol [mitochondrion]. SCA dehydrogenase (Q) (No7), encoded by SDH1-1 and SDH2-1 and SDH3-2 and SDH4 and SDH5 and SDH6 and SDH7 and SDH8.
- pmet_cplx2 [mitochondrion] + 1.6633e-06 prot_Q8LBZ7 [cytosol] + 1.6633e-06 prot_Q941A0 [cytosol] + 1.6633e-06 prot_Q941A6 [cytosol] + 1.6633e-06 prot_Q9C5E8 [cytosol] + 1.6633e-06 prot_Q9SKE0 [cytosol] + 1.6633e-06 prot_Q9SX77 [cytosol] + 1.6633e-06 prot_Q9ZPX5 [cytosol] + 1.6633e-06 prot_P0DKI1 [cytosol] -> Fumarate [mitochondrion] + Ubiquinol [mitochondrion]. SCA dehydrogenase (Q) (No8), encoded by SDH1-2 and SDH2-1 and SDH3-2 and SDH4 and SDH5 and SDH6 and SDH7 and SDH8.
- pmet_cplx2 [mitochondrion] + 1.6633e-06 prot_O82663 [cytosol] + 1.6633e-06 prot_Q941A0 [cytosol] + 1.6633e-06 prot_Q941A6 [cytosol] + 1.6633e-06 prot_Q9C5E8 [cytosol] + 1.6633e-06 prot_Q9SKE0 [cytosol] + 1.6633e-06 prot_Q9SX77 [cytosol] + 1.6633e-06 prot_Q8LB02 [cytosol] + 1.6633e-06 prot_P0DKI1 [cytosol] -> Fumarate [mitochondrion] + Ubiquinol [mitochondrion]. SCA dehydrogenase (Q) (No9), encoded by SDH1-1 and SDH2-2 and SDH3-2 and SDH4 and SDH5 and SDH6 and SDH7 and SDH8.
- pmet_cplx2 [mitochondrion] + 1.6633e-06 prot_Q941A0 [cytosol] + 1.6633e-06 prot_Q941A6 [cytosol] + 1.6633e-06 prot_Q9C5E8 [cytosol] + 1.6633e-06 prot_Q9SKE0 [cytosol] + 1.6633e-06 prot_Q9SX77 [cytosol] + 1.6633e-06 prot_Q9ZPX5 [cytosol] + 1.6633e-06 prot_Q8LB02 [cytosol] + 1.6633e-06 prot_P0DKI1 [cytosol] -> Fumarate [mitochondrion] + Ubiquinol [mitochondrion]. SCA dehydrogenase (Q) (No10), encoded by SDH1-2 and SDH2-2 and SDH3-2 and SDH4 and SDH5 and SDH6 and SDH7 and SDH8.
- pmet_cplx2 [mitochondrion] + 1.6633e-06 prot_O82663 [cytosol] + 1.6633e-06 prot_Q941A0 [cytosol] + 1.6633e-06 prot_Q941A6 [cytosol] + 1.6633e-06 prot_Q9C5E8 [cytosol] + 1.6633e-06 prot_Q9SKE0 [cytosol] + 1.6633e-06 prot_Q9SX77 [cytosol] + 1.6633e-06 prot_Q9FJP9 [cytosol] + 1.6633e-06 prot_P0DKI1 [cytosol] -> Fumarate [mitochondrion] + Ubiquinol [mitochondrion]. SCA dehydrogenase (Q) (No11), encoded by SDH1-1 and SDH2-3 and SDH3-2 and SDH4 and SDH5 and SDH6 and SDH7 and SDH8.
- pmet_cplx2 [mitochondrion] + 1.6633e-06 prot_Q941A0 [cytosol] + 1.6633e-06 prot_Q941A6 [cytosol] + 1.6633e-06 prot_Q9C5E8 [cytosol] + 1.6633e-06 prot_Q9SKE0 [cytosol] + 1.6633e-06 prot_Q9SX77 [cytosol] + 1.6633e-06 prot_Q9ZPX5 [cytosol] + 1.6633e-06 prot_Q9FJP9 [cytosol] + 1.6633e-06 prot_P0DKI1 [cytosol] -> Fumarate [mitochondrion] + Ubiquinol [mitochondrion]. SCA dehydrogenase (Q) (No12), encoded by SDH1-2 and SDH2-3 and SDH3-2 and SDH4 and SDH5 and SDH6 and SDH7 and SDH8.
- pmet_cplx2 [mitochondrion] + 1.6633e-06 prot_O82663 [cytosol] + 1.6633e-06 prot_P0DKI0 [cytosol] + 1.6633e-06 prot_Q8LBZ7 [cytosol] + 1.6633e-06 prot_Q941A0 [cytosol] + 1.6633e-06 prot_Q941A6 [cytosol] + 1.6633e-06 prot_Q9SKE0 [cytosol] + 1.6633e-06 prot_Q9SX77 [cytosol] + 1.6633e-06 prot_Q3E870 [cytosol] -> Fumarate [mitochondrion] + Ubiquinol [mitochondrion]. SCA dehydrogenase (Q) (No13), encoded by SDH1-1 and SDH2-1 and SDH3-1 and SDH4 and SDH5 and SDH6 and SDH7 and SDH8.
- pmet_cplx2 [mitochondrion] + 1.6633e-06 prot_P0DKI0 [cytosol] + 1.6633e-06 prot_Q8LBZ7 [cytosol] + 1.6633e-06 prot_Q941A0 [cytosol] + 1.6633e-06 prot_Q941A6 [cytosol] + 1.6633e-06 prot_Q9SKE0 [cytosol] + 1.6633e-06 prot_Q9SX77 [cytosol] + 1.6633e-06 prot_Q9ZPX5 [cytosol] + 1.6633e-06 prot_Q3E870 [cytosol] -> Fumarate [mitochondrion] + Ubiquinol [mitochondrion]. SCA dehydrogenase (Q) (No14), encoded by SDH1-2 and SDH2-1 and SDH3-1 and SDH4 and SDH5 and SDH6 and SDH7 and SDH8.
- pmet_cplx2 [mitochondrion] + 1.6633e-06 prot_O82663 [cytosol] + 1.6633e-06 prot_P0DKI0 [cytosol] + 1.6633e-06 prot_Q941A0 [cytosol] + 1.6633e-06 prot_Q941A6 [cytosol] + 1.6633e-06 prot_Q9SKE0 [cytosol] + 1.6633e-06 prot_Q9SX77 [cytosol] + 1.6633e-06 prot_Q8LB02 [cytosol] + 1.6633e-06 prot_Q3E870 [cytosol] -> Fumarate [mitochondrion] + Ubiquinol [mitochondrion]. SCA dehydrogenase (Q) (No15), encoded by SDH1-1 and SDH2-2 and SDH3-1 and SDH4 and SDH5 and SDH6 and SDH7 and SDH8.
- pmet_cplx2 [mitochondrion] + 1.6633e-06 prot_P0DKI0 [cytosol] + 1.6633e-06 prot_Q941A0 [cytosol] + 1.6633e-06 prot_Q941A6 [cytosol] + 1.6633e-06 prot_Q9SKE0 [cytosol] + 1.6633e-06 prot_Q9SX77 [cytosol] + 1.6633e-06 prot_Q9ZPX5 [cytosol] + 1.6633e-06 prot_Q8LB02 [cytosol] + 1.6633e-06 prot_Q3E870 [cytosol] -> Fumarate [mitochondrion] + Ubiquinol [mitochondrion]. SCA dehydrogenase (Q) (No16), encoded by SDH1-2 and SDH2-2 and SDH3-1 and SDH4 and SDH5 and SDH6 and SDH7 and SDH8.
- pmet_cplx2 [mitochondrion] + 1.6633e-06 prot_O82663 [cytosol] + 1.6633e-06 prot_P0DKI0 [cytosol] + 1.6633e-06 prot_Q941A0 [cytosol] + 1.6633e-06 prot_Q941A6 [cytosol] + 1.6633e-06 prot_Q9SKE0 [cytosol] + 1.6633e-06 prot_Q9SX77 [cytosol] + 1.6633e-06 prot_Q9FJP9 [cytosol] + 1.6633e-06 prot_Q3E870 [cytosol] -> Fumarate [mitochondrion] + Ubiquinol [mitochondrion]. SCA dehydrogenase (Q) (No17), encoded by SDH1-1 and SDH2-3 and SDH3-1 and SDH4 and SDH5 and SDH6 and SDH7 and SDH8.
- pmet_cplx2 [mitochondrion] + 1.6633e-06 prot_P0DKI0 [cytosol] + 1.6633e-06 prot_Q941A0 [cytosol] + 1.6633e-06 prot_Q941A6 [cytosol] + 1.6633e-06 prot_Q9SKE0 [cytosol] + 1.6633e-06 prot_Q9SX77 [cytosol] + 1.6633e-06 prot_Q9ZPX5 [cytosol] + 1.6633e-06 prot_Q9FJP9 [cytosol] + 1.6633e-06 prot_Q3E870 [cytosol] -> Fumarate [mitochondrion] + Ubiquinol [mitochondrion]. SCA dehydrogenase (Q) (No18), encoded by SDH1-2 and SDH2-3 and SDH3-1 and SDH4 and SDH5 and SDH6 and SDH7 and SDH8.
- pmet_cplx2 [mitochondrion] + 1.6633e-06 prot_O82663 [cytosol] + 1.6633e-06 prot_Q8LBZ7 [cytosol] + 1.6633e-06 prot_Q941A0 [cytosol] + 1.6633e-06 prot_Q941A6 [cytosol] + 1.6633e-06 prot_Q9SKE0 [cytosol] + 1.6633e-06 prot_Q9SX77 [cytosol] + 1.6633e-06 prot_P0DKI1 [cytosol] + 1.6633e-06 prot_Q3E870 [cytosol] -> Fumarate [mitochondrion] + Ubiquinol [mitochondrion]. SCA dehydrogenase (Q) (No19), encoded by SDH1-1 and SDH2-1 and SDH3-2 and SDH4 and SDH5 and SDH6 and SDH7 and SDH8.
- pmet_cplx2 [mitochondrion] + 1.6633e-06 prot_Q8LBZ7 [cytosol] + 1.6633e-06 prot_Q941A0 [cytosol] + 1.6633e-06 prot_Q941A6 [cytosol] + 1.6633e-06 prot_Q9SKE0 [cytosol] + 1.6633e-06 prot_Q9SX77 [cytosol] + 1.6633e-06 prot_Q9ZPX5 [cytosol] + 1.6633e-06 prot_P0DKI1 [cytosol] + 1.6633e-06 prot_Q3E870 [cytosol] -> Fumarate [mitochondrion] + Ubiquinol [mitochondrion]. SCA dehydrogenase (Q) (No20), encoded by SDH1-2 and SDH2-1 and SDH3-2 and SDH4 and SDH5 and SDH6 and SDH7 and SDH8.
- pmet_cplx2 [mitochondrion] + 1.6633e-06 prot_O82663 [cytosol] + 1.6633e-06 prot_Q941A0 [cytosol] + 1.6633e-06 prot_Q941A6 [cytosol] + 1.6633e-06 prot_Q9SKE0 [cytosol] + 1.6633e-06 prot_Q9SX77 [cytosol] + 1.6633e-06 prot_Q8LB02 [cytosol] + 1.6633e-06 prot_P0DKI1 [cytosol] + 1.6633e-06 prot_Q3E870 [cytosol] -> Fumarate [mitochondrion] + Ubiquinol [mitochondrion]. SCA dehydrogenase (Q) (No21), encoded by SDH1-1 and SDH2-2 and SDH3-2 and SDH4 and SDH5 and SDH6 and SDH7 and SDH8.
- pmet_cplx2 [mitochondrion] + 1.6633e-06 prot_Q941A0 [cytosol] + 1.6633e-06 prot_Q941A6 [cytosol] + 1.6633e-06 prot_Q9SKE0 [cytosol] + 1.6633e-06 prot_Q9SX77 [cytosol] + 1.6633e-06 prot_Q9ZPX5 [cytosol] + 1.6633e-06 prot_Q8LB02 [cytosol] + 1.6633e-06 prot_P0DKI1 [cytosol] + 1.6633e-06 prot_Q3E870 [cytosol] -> Fumarate [mitochondrion] + Ubiquinol [mitochondrion]. SCA dehydrogenase (Q) (No22), encoded by SDH1-2 and SDH2-2 and SDH3-2 and SDH4 and SDH5 and SDH6 and SDH7 and SDH8.
- pmet_cplx2 [mitochondrion] + 1.6633e-06 prot_O82663 [cytosol] + 1.6633e-06 prot_Q941A0 [cytosol] + 1.6633e-06 prot_Q941A6 [cytosol] + 1.6633e-06 prot_Q9SKE0 [cytosol] + 1.6633e-06 prot_Q9SX77 [cytosol] + 1.6633e-06 prot_Q9FJP9 [cytosol] + 1.6633e-06 prot_P0DKI1 [cytosol] + 1.6633e-06 prot_Q3E870 [cytosol] -> Fumarate [mitochondrion] + Ubiquinol [mitochondrion]. SCA dehydrogenase (Q) (No23), encoded by SDH1-1 and SDH2-3 and SDH3-2 and SDH4 and SDH5 and SDH6 and SDH7 and SDH8.
- pmet_cplx2 [mitochondrion] + 1.6633e-06 prot_Q941A0 [cytosol] + 1.6633e-06 prot_Q941A6 [cytosol] + 1.6633e-06 prot_Q9SKE0 [cytosol] + 1.6633e-06 prot_Q9SX77 [cytosol] + 1.6633e-06 prot_Q9ZPX5 [cytosol] + 1.6633e-06 prot_Q9FJP9 [cytosol] + 1.6633e-06 prot_P0DKI1 [cytosol] + 1.6633e-06 prot_Q3E870 [cytosol] -> Fumarate [mitochondrion] + Ubiquinol [mitochondrion]. SCA dehydrogenase (Q) (No24), encoded by SDH1-2 and SDH2-3 and SDH3-2 and SDH4 and SDH5 and SDH6 and SDH7 and SDH8.

Genes: SDH1-1, SDH2-1, SDH3-1, SDH4, SDH5, SDH6, SDH7, SDH8, SDH1-2, SDH2-2, SDH2-3, SDH3-2